One subsystem of SRR9275158.asm1 (Gibbons-Lab/2021_microbiome_course_data), a genome-scale metabolic model of an organism or community that the file does not name: 225 reactions and 76 genes (part 1 of 2).
The model file names no subsystems; reactions are grouped by the subsystem or pathway that their identifiers have in BiGG, VMH, KEGG or MetaCyc, so a group may be only a fragment of its pathway.

reaction | equation | compartment | EC | gene rule | PMID
1,2 diacylglycerol transport via flipping (periplasm to cytoplasm, n-C12:0) | 1,2-Diacyl-sn-glycerol (didodecanoyl, n-C12:0) [periplasm] => 1,2-Diacyl-sn-glycerol (didodecanoyl, n-C12:0) [cytosol] | several | - | - | -
1,2 diacylglycerol transport via flipping (periplasm to cytoplasm, n-C14:0) | 1,2-Diacyl-sn-glycerol (ditetradecanoyl, n-C14:0) [periplasm] => 1,2-Diacyl-sn-glycerol (ditetradecanoyl, n-C14:0) [cytosol] | several | - | - | -
1,2 diacylglycerol transport via flipping (periplasm to cytoplasm, n-C14:1) | 1,2-Diacyl-sn-glycerol (ditetradec-7-enoyl, n-C14:1) [periplasm] => 1,2-Diacyl-sn-glycerol (ditetradec-7-enoyl, n-C14:1) [cytosol] | several | - | - | -
1,2 diacylglycerol transport via flipping (periplasm to cytoplasm, n-C16:0) | 1,2-Diacyl-sn-glycerol (dihexadecanoyl, n-C16:0) [periplasm] => 1,2-Diacyl-sn-glycerol (dihexadecanoyl, n-C16:0) [cytosol] | several | - | - | -
1,2 diacylglycerol transport via flipping (periplasm to cytoplasm, n-C16:1) | 1,2-Diacyl-sn-glycerol (dihexadec-9-enoyl, n-C16:1) [periplasm] => 1,2-Diacyl-sn-glycerol (dihexadec-9-enoyl, n-C16:1) [cytosol] | several | - | - | -
1,2 diacylglycerol transport via flipping (periplasm to cytoplasm, n-C18:0) | 1,2-Diacyl-sn-glycerol (dioctadecanoyl, n-C18:0) [periplasm] => 1,2-Diacyl-sn-glycerol (dioctadecanoyl, n-C18:0) [cytosol] | several | - | - | -
1,2 diacylglycerol transport via flipping (periplasm to cytoplasm, n-C18:1) | 1,2-Diacyl-sn-glycerol (dioctadec-11-enoyl, n-C18:1) [periplasm] => 1,2-Diacyl-sn-glycerol (dioctadec-11-enoyl, n-C18:1) [cytosol] | several | - | - | -
2 5 diketo D gluconate transport via proton symport  reversible  periplasm | 2,5-diketo-D-gluconate [periplasm] + H+ [periplasm] => 2,5-diketo-D-gluconate [cytosol] + H+ [cytosol] | several | - | - | -
2-Acyl-sn-glycero-3-phosphatidate (n-C14:1) transporter via facilitated diffusion (periplasm) | 2-tetradec-7-enoyl-sn-glycerol 3-phosphate [periplasm] => 2-tetradec-7-enoyl-sn-glycerol 3-phosphate [cytosol] | several | - | - | -
2-Acyl-sn-glycero-3-phosphoethanolamine (n-C12:0) transporter via facilitated diffusion (periplasm) | 2-Acyl-sn-glycero-3-phosphoethanolamine (n-C12:0) [periplasm] => 2-Acyl-sn-glycero-3-phosphoethanolamine (n-C12:0) [cytosol] | several | - | - | -
2-Acyl-sn-glycero-3-phosphoethanolamine (n-C14:0) transporter via facilitated diffusion (periplasm) | 2-Acyl-sn-glycero-3-phosphoethanolamine (n-C14:0) [periplasm] => 2-Acyl-sn-glycero-3-phosphoethanolamine (n-C14:0) [cytosol] | several | - | - | -
2-Acyl-sn-glycero-3-phosphoethanolamine (n-C14:1) transporter via facilitated diffusion (periplasm) | 2-Acyl-sn-glycero-3-phosphoethanolamine (n-C14:1) [periplasm] => 2-Acyl-sn-glycero-3-phosphoethanolamine (n-C14:1) [cytosol] | several | - | - | -
2-Acyl-sn-glycero-3-phosphoethanolamine (n-C16:0) transporter via facilitated diffusion (periplasm) | 2-Acyl-sn-glycero-3-phosphoethanolamine (n-C16:0) [periplasm] => 2-Acyl-sn-glycero-3-phosphoethanolamine (n-C16:0) [cytosol] | several | - | - | -
2-Acyl-sn-glycero-3-phosphoethanolamine (n-C16:1) transporter via facilitated diffusion (periplasm) | 2-Acyl-sn-glycero-3-phosphoethanolamine (n-C16:1) [periplasm] => 2-Acyl-sn-glycero-3-phosphoethanolamine (n-C16:1) [cytosol] | several | - | - | -
2-Acyl-sn-glycero-3-phosphoethanolamine (n-C18:0) transporter via facilitated diffusion (periplasm) | 2-Acyl-sn-glycero-3-phosphoethanolamine (n-C18:0) [periplasm] => 2-Acyl-sn-glycero-3-phosphoethanolamine (n-C18:0) [cytosol] | several | - | - | -
2-Acyl-sn-glycero-3-phosphoethanolamine (n-C18:1) transporter via facilitated diffusion (periplasm) | 2-Acyl-sn-glycero-3-phosphoethanolamine (n-C18:1) [periplasm] => 2-Acyl-sn-glycero-3-phosphoethanolamine (n-C18:1) [cytosol] | several | - | - | -
2-Acyl-sn-glycero-3-phosphoglycerol (n-C12:0) transporter via facilitated diffusion (periplasm) | 2-Acyl-sn-glycero-3-phosphoglycerol (n-C12:0) [periplasm] => 2-Acyl-sn-glycero-3-phosphoglycerol (n-C12:0) [cytosol] | several | - | - | -
2-Acyl-sn-glycero-3-phosphoglycerol (n-C14:0) transporter via facilitated diffusion (periplasm) | 2-Acyl-sn-glycero-3-phosphoglycerol (n-C14:0) [periplasm] => 2-Acyl-sn-glycero-3-phosphoglycerol (n-C14:0) [cytosol] | several | - | - | -
2-Acyl-sn-glycero-3-phosphoglycerol (n-C14:1) transporter via facilitated diffusion (periplasm) | 2-Acyl-sn-glycero-3-phosphoglycerol (n-C14:1) [periplasm] => 2-Acyl-sn-glycero-3-phosphoglycerol (n-C14:1) [cytosol] | several | - | - | -
2-Acyl-sn-glycero-3-phosphoglycerol (n-C16:0) transporter via facilitated diffusion (periplasm) | 2-Acyl-sn-glycero-3-phosphoglycerol (n-C16:0) [periplasm] => 2-Acyl-sn-glycero-3-phosphoglycerol (n-C16:0) [cytosol] | several | - | - | -
2-Acyl-sn-glycero-3-phosphoglycerol (n-C16:1) transporter via facilitated diffusion (periplasm) | 2-Acyl-sn-glycero-3-phosphoglycerol (n-C16:1) [periplasm] => 2-Acyl-sn-glycero-3-phosphoglycerol (n-C16:1) [cytosol] | several | - | - | -
2-Acyl-sn-glycero-3-phosphoglycerol (n-C18:0) transporter via facilitated diffusion (periplasm) | 2-Acyl-sn-glycero-3-phosphoglycerol (n-C18:0) [periplasm] => 2-Acyl-sn-glycero-3-phosphoglycerol (n-C18:0) [cytosol] | several | - | - | -
2-Acyl-sn-glycero-3-phosphoglycerol (n-C18:1) transporter via facilitated diffusion (periplasm) | 2-Acyl-sn-glycero-3-phosphoglycerol (n-C18:1) [periplasm] => 2-Acyl-sn-glycero-3-phosphoglycerol (n-C18:1) [cytosol] | several | - | - | -
2 ketogluconate transporter | 2-Dehydro-D-gluconate [periplasm] + H+ [periplasm] => 2-Dehydro-D-gluconate [cytosol] + H+ [cytosol] | several | - | - | -
4-hydroxybenzoate transport out via antiporter | 4-Hydroxybenzoate [cytosol] + H+ [periplasm] => 4-Hydroxybenzoate [periplasm] + H+ [cytosol] | several | - | k141_95_58 | -
4 Oxopentanoate transport via Na symport | 4 Oxopentanoate [periplasm] + Sodium [periplasm] => 4 Oxopentanoate [cytosol] + Sodium [cytosol] | several | - | - | -
Acetaldehyde reversible transport (periplasm) | Acetaldehyde [periplasm] <=> Acetaldehyde [cytosol] | several | - | none (spontaneous) | -
N-Acetyl-D-glucosamine transport via PEP:Pyr PTS  (periplasm) | N-Acetyl-D-glucosamine [periplasm] + Phosphoenolpyruvate [cytosol] => N-Acetyl-D-glucosamine 6-phosphate [cytosol] + Pyruvate [cytosol] | several | - | k141_74_3 | -
Acetate transport out via proton symport (periplasm) | Acetate [periplasm] + H+ [periplasm] => Acetate [cytosol] + H+ [cytosol] | several | - | - | -
Adenine transport via proton symport (reversible) (periplasm) | Adenine [periplasm] + H+ [periplasm] => Adenine [cytosol] + H+ [cytosol] | several | - | k141_86_4 | -
Adenosine transport in via proton symport (periplasm) | Adenosine [periplasm] + H+ [periplasm] => Adenosine [cytosol] + H+ [cytosol] | several | - | k141_144_48 | -
AEP transport via ABC system periplasm | 2-Aminoethylphosphonate [periplasm] + ATP [cytosol] + H2O [cytosol] => 2-Aminoethylphosphonate [cytosol] + ADP [cytosol] + H+ [cytosol] + Phosphate [cytosol] | several | - | k141_118_84 | -
L-alanine transport via ABC system (periplasm) | L-Alanine [periplasm] + ATP [cytosol] + H2O [cytosol] => ADP [cytosol] + L-Alanine [cytosol] + H+ [cytosol] + Phosphate [cytosol] | several | - | k141_118_82 or (k141_118_82 and k141_135_26) | -
L-alanine transport in via sodium symport (periplasm) | L-Alanine [periplasm] + Sodium [periplasm] => L-Alanine [cytosol] + Sodium [cytosol] | several | - | k141_139_7 | -
Ampicilin transport  periplasm | Ampicillin [periplasm] => Ampicillin [cytosol] | several | - | - | -
Arginine/agmatine antiport (periplasm) | Agmatine [cytosol] + L-Arginine [periplasm] <=> Agmatine [periplasm] + L-Arginine [cytosol] | several | - | - | -
L-arginine transport via ABC system (periplasm) | L-Arginine [periplasm] + ATP [cytosol] + H2O [cytosol] => ADP [cytosol] + L-Arginine [cytosol] + H+ [cytosol] + Phosphate [cytosol] | several | 3.6.3.21 | k141_118_84 or k141_129_11 or k141_144_52 | -
Arsenate reversible transport via symport (periplasm) | Arsenate [periplasm] + H+ [periplasm] => Arsenate [cytosol] + H+ [cytosol] | several | - | k141_98_34 | -
L-aspartate transport via ABC system (periplasm) | L-Aspartate [periplasm] + ATP [cytosol] + H2O [cytosol] => ADP [cytosol] + L-Aspartate [cytosol] + H+ [cytosol] + Phosphate [cytosol] | several | 3.6.3.21 | k141_118_84 or k141_129_11 or k141_135_26 | -
L-aspartate uptake via facillitated diffusion | L-Aspartate [periplasm] <=> L-Aspartate [cytosol] | several | - | k141_50_103 | -
Succinate:aspartate antiporter (periplasm) | L-Aspartate [periplasm] + Succinate [cytosol] <=> L-Aspartate [cytosol] + Succinate [periplasm] | several | - | k141_98_115 | -
Succinate transport via diffusion in (periplasm) | Succinate [periplasm] <=> Succinate [cytosol] | several | - | k141_50_103 | -
Succinate:fumarate antiporter (periplasm) | Fumarate [periplasm] + Succinate [cytosol] <=> Fumarate [cytosol] + Succinate [periplasm] | several | - | k141_98_115 | -
Fumarate transport via diffusion in (periplasm) | Fumarate [periplasm] <=> Fumarate [cytosol] | several | - | k141_50_103 | -
Succintate transport via proton symport (3 H) (periplasm) | 3 H+ [periplasm] + Succinate [periplasm] => 3 H+ [cytosol] + Succinate [cytosol] | several | - | k141_98_115 | -
Succinate:malate antiporter (periplasm) | L-Malate [periplasm] + Succinate [cytosol] <=> L-Malate [cytosol] + Succinate [periplasm] | several | - | k141_98_115 | -
Succinate:D-tartrate antiporter (periplasm) | Succinate [cytosol] + D-tartrate [periplasm] <=> Succinate [periplasm] + D-tartrate [cytosol] | several | - | k141_98_115 | -
D Tartrate facilitated transport periplasm | D-tartrate [periplasm] <=> D-tartrate [cytosol] | several | - | k141_126_72 | -
L-asparate transport via proton symport (3 H) (periplasm) | L-Aspartate [periplasm] + 3 H+ [periplasm] => L-Aspartate [cytosol] + 3 H+ [cytosol] | several | - | k141_98_115 | -
Benzoate transport in via proton symport (periplasm) | Benzoate [periplasm] + H+ [periplasm] => Benzoate [cytosol] + H+ [cytosol] | several | - | - | -
Calcium transport via ABC system (periplasm) | ATP [cytosol] + Calcium [periplasm] + H2O [cytosol] => ADP [cytosol] + Calcium [cytosol] + H+ [cytosol] + Phosphate [cytosol] | several | 3.6.3.8 | k141_45_1 | -
L-Cysteinylglycine (Cys-Gly) transport via ABC system (periplasm) | ATP [cytosol] + Cys Gly [periplasm] + H2O [cytosol] => ADP [cytosol] + Cys Gly [cytosol] + H+ [cytosol] + Phosphate [cytosol] | several | - | - | -
Choline transport via ABC system (periplasm) | ATP [cytosol] + Choline [periplasm] + H2O [cytosol] => ADP [cytosol] + Choline [cytosol] + H+ [cytosol] + Phosphate [cytosol] | several | - | k141_132_34 or (k141_132_33 and k141_132_34) | -
Chloramphenicol transport via diffusion  periplasm to cytosol | Chloramphenicol [periplasm] => Chloramphenicol [cytosol] | several | - | - | -
CO2 transporter via diffusion (periplasm) | CO2 [periplasm] <=> CO2 [cytosol] | several | - | none (spontaneous) | -
L-carnitine transport via ABC system (periplasm) | ATP [cytosol] + L-Carnitine [periplasm] + H2O [cytosol] => ADP [cytosol] + L-Carnitine [cytosol] + H+ [cytosol] + Phosphate [cytosol] | several | - | k141_132_34 or (k141_132_33 and k141_132_34) | -
Crotonobetaine transport via ABC system (periplasm) | ATP [cytosol] + Crotonobetaine [periplasm] + H2O [cytosol] => ADP [cytosol] + Crotonobetaine [cytosol] + H+ [cytosol] + Phosphate [cytosol] | several | - | k141_132_33 and k141_132_34 | -
Cronobetaine outward transport (H+ antiport) | Crotonobetaine [periplasm] + H+ [periplasm] <=> Crotonobetaine [cytosol] + H+ [cytosol] | several | - | - | -
Copper transport via ABC system (periplasm) | ATP [cytosol] + Copper [periplasm] + H2O [cytosol] => ADP [cytosol] + Copper [cytosol] + H+ [cytosol] + Phosphate [cytosol] | several | 3.6.3.4 | k141_162_59 or k141_50_70 | -
Cytidine transport in via proton symport (periplasm) | Cytidine [periplasm] + H+ [periplasm] => Cytidine [cytosol] + H+ [cytosol] | several | - | k141_144_48 | -
Co transport via diffusion (periplasm to cytosol) | Carbon monoxide [periplasm] <=> Carbon monoxide [cytosol] | several | - | none (spontaneous) | -
Deoxyadenosine transport in via proton symport (periplasm) | Deoxyadenosine [periplasm] + H+ [periplasm] => Deoxyadenosine [cytosol] + H+ [cytosol] | several | - | k141_144_48 | -
D-alanine transport via ABC peptide transporter | D-Alanine [periplasm] + ATP [cytosol] + H2O [cytosol] => ADP [cytosol] + D-Alanine [cytosol] + H+ [cytosol] + Phosphate [cytosol] | several | - | k141_139_58 | -
Deoxycytidine transport in via proton symport (periplasm) | Deoxycytidine [periplasm] + H+ [periplasm] => Deoxycytidine [cytosol] + H+ [cytosol] | several | - | k141_144_48 | -
Deoxyguanosine transport in via proton symport (periplasm) | Deoxyguanosine [periplasm] + H+ [periplasm] => Deoxyguanosine [cytosol] + H+ [cytosol] | several | - | k141_144_48 | -
Deoxyinosine transport in via proton symport (periplasm) | Deoxyinosine [periplasm] + H+ [periplasm] => Deoxyinosine [cytosol] + H+ [cytosol] | several | - | k141_144_48 | -
Deoxy D ribose transport via proton symport periplasm | Deoxyribose [periplasm] + H+ [periplasm] => Deoxyribose [cytosol] + H+ [cytosol] | several | - | k141_136_29 | -
Deoxyuridine transport in via proton symport (periplasm) | Deoxyuridine [periplasm] + H+ [periplasm] => Deoxyuridine [cytosol] + H+ [cytosol] | several | - | k141_144_48 | -
1-deoxy-d-xyluose transport | 1-deoxy-D-xylulose [periplasm] + H+ [periplasm] => 1-deoxy-D-xylulose [cytosol] + H+ [cytosol] | several | - | - | -
D-lactate transport via proton symport (periplasm) | H+ [periplasm] + D-Lactate [periplasm] => H+ [cytosol] + D-Lactate [cytosol] | several | - | k141_98_39 | -
Ethanolamine transport in via proton symport | Ethanolamine [periplasm] + H+ [periplasm] => Ethanolamine [cytosol] + H+ [cytosol] | several | - | k141_82_10 | -
Ethanol reversible transport via diffusion (periplasm) | Ethanol [periplasm] <=> Ethanol [cytosol] | several | - | none (spontaneous) | -
Fatty-acid--CoA ligase (isobutanoate transport via vectoral Co-A coupling) | ATP [cytosol] + CoA [cytosol] + H+ [periplasm] + Isobutyrate [periplasm] => AMP [cytosol] + H+ [cytosol] + Isobutyryl-CoA [cytosol] + Diphosphate [cytosol] | several | - | k141_176_29 | -
Fatty-acid--CoA ligase (butanoate transport via vectoral Co-A coupling) | ATP [cytosol] + Butyrate (n-C4:0) [periplasm] + CoA [cytosol] + H+ [periplasm] => AMP [cytosol] + Butanoyl-CoA [cytosol] + H+ [cytosol] + Diphosphate [cytosol] | several | - | k141_176_29 | -
Fatty-acid--CoA ligase (isovalerate transport via vectoral Co-A coupling) | 3-Methylbutanoic acid [periplasm] + ATP [cytosol] + CoA [cytosol] + H+ [periplasm] => AMP [cytosol] + H+ [cytosol] + Isovaleryl-CoA [cytosol] + Diphosphate [cytosol] | several | - | k141_176_29 | -
Fatty-acid--CoA ligase (pentanoate / valerate transport via vectoral Co-A coupling) | ATP [cytosol] + CoA [cytosol] + H+ [periplasm] + Pentanoate [periplasm] => AMP [cytosol] + H+ [cytosol] + Diphosphate [cytosol] + Pentanoyl-CoA [cytosol] | several | - | k141_176_29 or k141_3_64 or k141_98_47 | -
Formaldehyde transport via diffusion (periplasm) | Formaldehyde [periplasm] <=> Formaldehyde [cytosol] | several | - | none (spontaneous) | -
Iron (III) transport via ABC system (GTP) (periplasm) | Iron (Fe3+) [periplasm] + GTP [cytosol] + H2O [cytosol] => Iron (Fe3+) [cytosol] + GDP [cytosol] + H+ [cytosol] + Phosphate [cytosol] | several | - | k141_181_3 | -
Enterochelin transport2 via ABC system periplasm | ATP [cytosol] + Enterochelin [cytosol] + H2O [cytosol] => ADP [cytosol] + Enterochelin [periplasm] + H+ [cytosol] + Phosphate [cytosol] | several | - | k141_50_36 | -
Fructose transport via PEP:Pyr PTS (f6p generating) (periplasm) | D-Fructose [periplasm] + Phosphoenolpyruvate [cytosol] => D-Fructose 6-phosphate [cytosol] + Pyruvate [cytosol] | several | - | k141_74_3 | -
D-fructose transport via PEP:Pyr PTS (periplasm) | D-Fructose [periplasm] + Phosphoenolpyruvate [cytosol] => D-Fructose 1-phosphate [cytosol] + Pyruvate [cytosol] | several | - | k141_74_3 | -
L-fucose transport via proton symport (periplasm) | L-Fucose [periplasm] + H+ [periplasm] => L-Fucose [cytosol] + H+ [cytosol] | several | - | k141_70_81 | -
Fumarate transport via proton symport (3 H) (periplasm) | Fumarate [periplasm] + 3 H+ [periplasm] => Fumarate [cytosol] + 3 H+ [cytosol] | several | - | k141_98_115 | -
Sn-glycerol-3-phosphoglycerol transport via ABC system (periplasm) | ATP [cytosol] + Glycerophosphoglycerol [periplasm] + H2O [cytosol] => ADP [cytosol] + Glycerophosphoglycerol [cytosol] + H+ [cytosol] + Phosphate [cytosol] | several | - | - | -
D-galactarte transport via proton symport, reversible (periplasm) | D-Galactarate [periplasm] + H+ [periplasm] => D-Galactarate [cytosol] + H+ [cytosol] | several | - | k141_108_15 | -
D-galactose transport via ABC system (periplasm) | ATP [cytosol] + D-Galactose [periplasm] + H2O [cytosol] => ADP [cytosol] + D-Galactose [cytosol] + H+ [cytosol] + Phosphate [cytosol] | several | 3.6.3.17 | k141_108_1 | -
D-galactose transport in via proton symport (periplasm) | D-Galactose [periplasm] + H+ [periplasm] => D-Galactose [cytosol] + H+ [cytosol] | several | - | k141_173_20 | -
D-glucose transport via ABC system (periplasm) | ATP [cytosol] + D-Glucose [periplasm] + H2O [cytosol] => ADP [cytosol] + D-Glucose [cytosol] + H+ [cytosol] + Phosphate [cytosol] | several | 3.6.3.17 | k141_108_1 or k141_144_52 | -
D-glucose transport via PEP:Pyr PTS (periplasm) | D-Glucose [periplasm] + Phosphoenolpyruvate [cytosol] => D-Glucose 6-phosphate [cytosol] + Pyruvate [cytosol] | several | - | k141_74_3 | -
D-glucose transport in via proton symport (periplasm) | D-Glucose [periplasm] + H+ [periplasm] => D-Glucose [cytosol] + H+ [cytosol] | several | - | k141_108_58 or k141_173_20 | -
L-glutamine transport via ABC system (periplasm) | ATP [cytosol] + L-Glutamine [periplasm] + H2O [cytosol] => ADP [cytosol] + L-Glutamine [cytosol] + H+ [cytosol] + Phosphate [cytosol] | several | 3.6.3.21 | k141_129_11 or k141_70_63 | -
4-aminobutyrate/glutamate antiport (periplasm) | 4-Aminobutanoate [cytosol] + L-Glutamate [periplasm] <=> 4-Aminobutanoate [periplasm] + L-Glutamate [cytosol] | several | - | k141_129_56 | -
L-glutamate transport via ABC system (periplasm) | ATP [cytosol] + L-Glutamate [periplasm] + H2O [cytosol] => ADP [cytosol] + L-Glutamate [cytosol] + H+ [cytosol] + Phosphate [cytosol] | several | 3.6.3.21 | k141_118_84 or k141_129_11 or k141_135_26 | -
Glycolate transport via proton symport, reversible (periplasm) | Glycolate [periplasm] + H+ [periplasm] => Glycolate [cytosol] + H+ [cytosol] | several | - | k141_98_39 | -
Glycerol transport via channel (periplasm) | Glycerol [cytosol] <=> Glycerol [periplasm] | several | - | none (spontaneous) | -
Guanosine transport in via proton symport (periplasm) | Guanosine [periplasm] + H+ [periplasm] => Guanosine [cytosol] + H+ [cytosol] | several | - | k141_144_48 | -
Glutathione export via ABC system (cytoplasm to periplasm) | ATP [cytosol] + Reduced glutathione [cytosol] + H2O [cytosol] => ADP [cytosol] + Reduced glutathione [periplasm] + H+ [cytosol] + Phosphate [cytosol] | several | - | k141_50_36 or k141_88_18 or k141_95_4 or (k141_135_41 and k141_50_36) or (k141_50_36 and k141_60_22) | -
Guanine transport in via proton symport (periplasm) | Guanine [periplasm] + H+ [periplasm] => Guanine [cytosol] + H+ [cytosol] | several | - | k141_86_4 | -
Guanine transport via diffusion (periplasm) | Guanine [periplasm] <=> Guanine [cytosol] | several | - | k141_86_4 | -
H2O transport via diffusion (periplasm) | H2O [periplasm] <=> H2O [cytosol] | several | - | none (spontaneous) | -
Hydrogen transport diffusion (periplasm) | Hydrogen [periplasm] <=> Hydrogen [cytosol] | several | - | none (spontaneous) | -
Mercury  Hg2  transport via diffusion  periplasm to cytoplasm | Mercury charged 2 [periplasm] => Mercury charged 2 [cytosol] | several | - | - | -
L-histidine transport via ABC system (periplasm) | ATP [cytosol] + H2O [cytosol] + L-Histidine [periplasm] => ADP [cytosol] + H+ [cytosol] + L-Histidine [cytosol] + Phosphate [cytosol] | several | 3.6.3.21 | k141_118_82 or k141_118_84 | -
L-isoleucine transport via ABC system (periplasm) | ATP [cytosol] + H2O [cytosol] + L-Isoleucine [periplasm] => ADP [cytosol] + H+ [cytosol] + L-Isoleucine [cytosol] + Phosphate [cytosol] | several | - | k141_118_82 or k141_118_84 or k141_139_58 or (k141_118_82 and k141_135_26) or (k141_118_82 and k141_177_61) | -
Indole transport via proton symport, irreversible (periplasm) | H+ [periplasm] + Indole [periplasm] => H+ [cytosol] + Indole [cytosol] | several | - | k141_137_104 or (k141_137_104 and k141_69_58) | -
Inosine transport in via proton symport (periplasm) | H+ [periplasm] + Inosine [periplasm] => H+ [cytosol] + Inosine [cytosol] | several | - | k141_144_48 | -
L-alanyl-L-glutamate transport in via proton symport (periplasm) | L-alanine-L-glutamate [periplasm] + H+ [periplasm] => L-alanine-L-glutamate [cytosol] + H+ [cytosol] | several | - | - | -
L-leucine transport via ABC system (periplasm) | ATP [cytosol] + H2O [cytosol] + L-Leucine [periplasm] => ADP [cytosol] + H+ [cytosol] + L-Leucine [cytosol] + Phosphate [cytosol] | several | - | k141_118_82 or k141_118_84 or k141_139_58 or (k141_118_82 and k141_135_26) or (k141_118_82 and k141_177_61) | -
L-Lyxose transport via proton symport (periplasm) | H+ [periplasm] + L-Lyxose [periplasm] => H+ [cytosol] + L-Lyxose [cytosol] | several | - | k141_3_41 | -
L-lactate reversible transport via proton symport (periplasm) | H+ [periplasm] + L-Lactate [periplasm] => H+ [cytosol] + L-Lactate [cytosol] | several | - | k141_98_39 | -
Maltose transport via PEP:Pyr PTS (periplasm) | Maltose [periplasm] + Phosphoenolpyruvate [cytosol] => Maltose 6'-phosphate [cytosol] + Pyruvate [cytosol] | several | - | k141_74_3 | -
Malate transport via proton symport (3 H) (periplasm) | 3 H+ [periplasm] + L-Malate [periplasm] => 3 H+ [cytosol] + L-Malate [cytosol] | several | - | k141_98_115 | -
D-mannose transport via PEP:Pyr PTS (periplasm) | D-Mannose [periplasm] + Phosphoenolpyruvate [cytosol] => D-Mannose 6-phosphate [cytosol] + Pyruvate [cytosol] | several | - | k141_74_3 | -
Melibiose transport in via symport (periplasm) | H+ [periplasm] + Melibiose [periplasm] => H+ [cytosol] + Melibiose [cytosol] | several | - | k141_16_29 | -
Methanol reversible transport via diffusion (periplasm) | Methanol [periplasm] <=> Methanol [cytosol] | several | - | none (spontaneous) | -
1-O-methyl-Beta-D-glucuronate transport via proton symport (periplasm) | H+ [periplasm] + 1-O-methyl-Beta-D-glucuronate [periplasm] => H+ [cytosol] + 1-O-methyl-Beta-D-glucuronate [cytosol] | several | - | k141_16_29 | -
L-methionine transport via ABC system (periplasm) | ATP [cytosol] + H2O [cytosol] + L-Methionine [periplasm] => ADP [cytosol] + H+ [cytosol] + L-Methionine [cytosol] + Phosphate [cytosol] | several | - | k141_118_84 or k141_24_23 or k141_53_11 or k141_70_54 or (k141_30_4 and k141_53_11) or (k141_30_4 and k141_70_54) or (k141_30_5 and k141_53_11) | -
Magnesium transport in via proton symport (periplasm) | H+ [periplasm] + Magnesium [periplasm] => H+ [cytosol] + Magnesium [cytosol] | several | - | k141_98_29 | -
Methanesulfonate transport via ABC system (periplasm) | ATP [cytosol] + H2O [cytosol] + Methanesulfonate [periplasm] => ADP [cytosol] + H+ [cytosol] + Methanesulfonate [cytosol] + Phosphate [cytosol] | several | - | k141_98_111 | -
Passive diffusion | M-Xylene [periplasm] <=> M-Xylene [cytosol] | several | - | - | -
Nitrogen exchange, diffusion (periplasm) | Nitrogen [periplasm] <=> Nitrogen [cytosol] | several | - | - | -
Ammonia transport out via proton antiport | H+ [periplasm] + Ammonium [cytosol] => H+ [cytosol] + Ammonium [periplasm] | several | - | k141_98_72 | -
Nitrate transport via ABC system (periplasm) | ATP [cytosol] + H2O [cytosol] + Nitrate [periplasm] => ADP [cytosol] + H+ [cytosol] + Nitrate [cytosol] + Phosphate [cytosol] | several | 3.6.3.26 | k141_139_38 or k141_166_8 | -

Subsystem: Transport, Inner Membrane